# Cardiolipin Biosynthesis CL(18:1(9Z)/22:6(4Z,7Z,10Z,13Z,16Z,19Z)/18:2(9Z,12Z)/20:3(11Z,14Z,17Z)) (SMP0293830)

Organism: Mus musculus
Category: Metabolite Pathway / Metabolic

## Summary
Cardiolipin (CL) is an important component of the inner mitochondrial membrane where it constitutes about 20% of the total lipid composition. It is essential for the optimal function of numerous enzymes that are involved in mitochondrial energy metabolism (Wikipedia). Cardiolipin biosynthesis occurs mainly in the mitochondria, but there also exists an alternative synthesis route for CDP-diacylglycerol that takes place in the endoplasmic reticulum. This second route may supplement this pathway. All membrane-localized enzymes are coloured dark green in the image. First, dihydroxyacetone phosphate (or glycerone phosphate) from glycolysis is used by the cytosolic enzyme glycerol-3-phosphate dehydrogenase [NAD(+)] to synthesize sn-glycerol 3-phosphate. Second, the mitochondrial outer membrane enzyme glycerol-3-phosphate acyltransferase esterifies an acyl-group to the sn-1 position of sn-glycerol 3-phosphate to form 1-acyl-sn-glycerol 3-phosphate (lysophosphatidic acid or LPA). Third, the enzyme 1-acyl-sn-glycerol-3-phosphate acyltransferase converts LPA into phosphatidic acid (PA or 1,2-diacyl-sn-glycerol 3-phosphate) by esterifying an acyl-group to the sn-2 position of the glycerol backbone. PA is then transferred to the inner mitochondrial membrane to continue cardiolipin synthesis. Fourth, magnesium-dependent phosphatidate cytidylyltransferase catalyzes the conversion of PA into CDP-diacylglycerol. Fifth, CDP-diacylglycerol--glycerol-3-phosphate 3-phosphatidyltransferase synthesizes phosphatidylglycerophosphate (PGP). Sixth, phosphatidylglycerophosphatase and protein-tyrosine phosphatase dephosphorylates PGP to form phosphatidylglycerol (PG). Last, cardiolipin synthase catalyzes the synthesis of cardiolipin by transferring a phosphatidyl group from a second CDP-diacylglycerol to PG. It requires a divalent metal cation cofactor.

## Reactions among these elements
1. Dihydroxyacetone phosphate + NADH => Glycerol 3-phosphate + NAD; catalyst: Glycerol-3-phosphate dehydrogenase [NAD(+)], cytoplasmic (Gpd1)
2. Oleoyl-CoA + Glycerol 3-phosphate => Coenzyme A + LysoPA(18:1(9Z)/0:0); catalyst: Glycerol-3-phosphate acyltransferase (Gpam), glycerol-3-phosphate acyltransferase
3. LysoPA(18:1(9Z)/0:0) + Docosahexaenoyl-CoA => PA(18:1(9Z)/22:6(4Z,7Z,10Z,13Z,16Z,19Z)) + Coenzyme A; catalyst: 1-Acyl-sn-glycerol-3-phosphate acyltransferase epsilon (Agpat5)
4. Cytidine triphosphate + PA(18:1(9Z)/22:6(4Z,7Z,10Z,13Z,16Z,19Z)) => Pyrophosphate + CDP-DG(18:1(9Z)/22:6(4Z,7Z,10Z,13Z,16Z,19Z)); catalyst: Phosphatidate cytidylyltransferase 2 (Cds2)
5. CDP-DG(18:1(9Z)/22:6(4Z,7Z,10Z,13Z,16Z,19Z)) + Glycerol 3-phosphate => PGP(18:1(9Z)/22:6(4Z,7Z,10Z,13Z,16Z,19Z)) + Cytidine monophosphate; catalyst: CDP-diacylglycerol--glycerol-3-phosphate 3-phosphatidyltransferase, mitochondrial (Pgs1)

## Proteins
Glycerol-3-phosphate dehydrogenase [NAD(+)], cytoplasmic (Gpd1, P13707); Glycerol-3-phosphate dehydrogenase [NAD(+)], cytoplasmic (Gpd1, Q5DTS5); 1-Acyl-sn-glycerol-3-phosphate acyltransferase epsilon (Agpat5, Q9D1E8); 1-acyl-sn-glycerol-3-phosphate acyltransferase epsilon (Agpat5, Q8CGN6); Phosphatidate cytidylyltransferase 2 (Cds2, Q99L43); Phosphatidate cytidylyltransferase 2 (Cds2, Q6NSU1); CDP-diacylglycerol--glycerol-3-phosphate 3-phosphatidyltransferase, mitochondrial (Pgs1, Q8BHF7); CDP-diacylglycerol--glycerol-3-phosphate 3-phosphatidyltransferase, mitochondrial (Pgs1, Q8R4R7); Phosphatidylglycerophosphatase and protein-tyrosine phosphatase 1 (Ptpmt1, Q66GT5); Phosphatidylglycerophosphatase and protein-tyrosine phosphatase 1 (Ptpmt1, Q9D622); Glycerol-3-phosphate acyltransferase; Cardiolipin synthase

## Genes in the diagram
Gpam, Crls1

## Metabolites
CDP-DG(18:1(9Z)/22:6(4Z,7Z,10Z,13Z,16Z,19Z)); Coenzyme A; Cytidine monophosphate; Cytidine triphosphate; Dihydroxyacetone phosphate; Docosahexaenoyl-CoA; Glycerol 3-phosphate; Hydrogen Ion; LysoPA(18:1(9Z)/0:0); NAD; NADH; Oleoyl-CoA; PA(18:1(9Z)/22:6(4Z,7Z,10Z,13Z,16Z,19Z)); PG(16:0/16:0); PGP(18:1(9Z)/22:6(4Z,7Z,10Z,13Z,16Z,19Z)); Phosphate; Pyrophosphate; Water

## References
PMID 3027100, PMID 3755721, PMID 3015943, PMID 1721057, PMID 16682971, PMID 16141072